modelPP_SOD (edkerk/pcSecYeastSpecies): Transport (part 17 of 29)
Organism: Komagataella phaffii GS115
6211 reactions and 186 genes.
The model file names no subsystems; reactions are grouped by the subsystem or pathway that their identifiers have in BiGG, VMH, KEGG or MetaCyc, so a group may be only a fragment of its pathway.

3571. PAS chr3 0222 OG M1 ERAD sec Dsk2p Rad23p Png1p Uba1p complex
   PAS_chr3_0222_OG_M1_misf_G6 [cytoplasm] → D-Mannose [endoplasmic reticulum] + PAS_chr3_0222_misfolding [cytoplasm]

3572. PAS_chr3_0222_OG_M1_COPII_common_ERGLA_Sec12p_Sar1p_Sec23p_Sec24p_Erv29p COPII formation
   PAS_chr3_0222_OG_M1_COP_coated [endoplasmic reticulum] → PAS_chr3_0222_OG_M1_COP_coated [cytoplasm]

3573. PAS_chr3_0222_OG_M1_COPII_common_ERGLA_Ypt1p_Uso1p_bug1p_Bet3p_Bet5p_Trs20p_Trs23p_Trs31p_Trs33p COPII fusion
   H2O [cytoplasm] + GTP [cytoplasm] + PAS_chr3_0222_OG_M1_COP_coated [cytoplasm] → H+ [cytoplasm] + Phosphate [cytoplasm] + GDP [cytoplasm] + PAS_chr3_0222_OG_M1 [Golgi]

3574. PAS chr3 0222 OG M1 GOG G1 mature GLER COPI formation Arf1p Gea2p Rer1p Erd2p Cop1p Sec26p Sec27p Sec21p Ret2p Sec28p Ret3p
   2 H2O [cytoplasm] + 2 GTP [cytoplasm] + PAS_chr3_0222_OG_M1_GOG_G1_mature [Golgi] → 2 H+ [cytoplasm] + 2 Phosphate [cytoplasm] + 2 GDP [cytoplasm] + PAS_chr3_0222_OG_M1_GOG_G1_mature_COPI_G1 [cytoplasm]

3575. PAS chr3 0222 OG M1 GOG G1 mature GLER COPI uncoating and fission Rer1p Ret2p Cop1p Sec27p Sec21p Bet1p
   PAS_chr3_0222_OG_M1_GOG_G1_mature_COPI_G1 [cytoplasm] → PAS_chr3_0222_mature [endoplasmic reticulum]

3576. PAS_chr3_0222_OG_M1_GOG_G1_mature_GLER3_final demand
   PAS_chr3_0222_mature [endoplasmic reticulum] → PAS_chr3_0222_folding [endoplasmic reticulum membrane]

3577. FAE3_14_no_1_fwd_complex_formation
   PAS_chr3_0222_folding [endoplasmic reticulum membrane] → FAE3_14_no_1_fwd_complex [cytoplasm]

3578. FAE3_16_no_1_fwd_complex_formation
   PAS_chr3_0222_folding [endoplasmic reticulum membrane] → FAE3_16_no_1_fwd_complex [cytoplasm]

3579. FAE3_18_no_1_fwd_complex_formation
   PAS_chr3_0222_folding [endoplasmic reticulum membrane] → FAE3_18_no_1_fwd_complex [cytoplasm]

3580. FAE3_20_no_1_fwd_complex_formation
   PAS_chr3_0222_folding [endoplasmic reticulum membrane] → FAE3_20_no_1_fwd_complex [cytoplasm]

3581. FAE3_22_no_1_fwd_complex_formation
   PAS_chr3_0222_folding [endoplasmic reticulum membrane] → FAE3_22_no_1_fwd_complex [cytoplasm]

3582. FAE3_24_no_1_fwd_complex_formation
   PAS_chr3_0222_folding [endoplasmic reticulum membrane] → FAE3_24_no_1_fwd_complex [cytoplasm]

3583. FAE3_26_no_1_fwd_complex_formation
   PAS_chr3_0222_folding [endoplasmic reticulum membrane] → FAE3_26_no_1_fwd_complex [cytoplasm]

3584. Importing PAS_chr3_0225 into p
   PAS_chr3_0225_peptide [cytoplasm] → PAS_chr3_0225_peptide [peroxisome]

3585. export PAS_chr3_0225 subunit from p
   PAS_chr3_0225_subunit [peroxisome] → PAS_chr3_0225_subunit [cytoplasm]

3586. Importing PAS_chr3_0226 into vm
   PAS_chr3_0226_peptide [cytoplasm] → PAS_chr3_0226_peptide [vacuolar membrane]

3587. export PAS_chr3_0226 subunit from vm
   PAS_chr3_0226_subunit [vacuolar membrane] → PAS_chr3_0226_subunit [cytoplasm]

3588. PAS_chr3_0236_Post_translation_PSTA_sec_BIP_NEFS_complex
   8 H2O [cytoplasm] + 8 ATP [cytoplasm] + PAS_chr3_0236_translocate_3 [cytoplasm] → 8 H+ [cytoplasm] + 8 Phosphate [cytoplasm] + 8 ADP [cytoplasm] + PAS_chr3_0236 [endoplasmic reticulum]

3589. PAS_chr3_0236_Signal peptidase
   H2O [cytoplasm] + PAS_chr3_0236_translocate_3 [cytoplasm] → PAS_chr3_0236 [endoplasmic reticulum] + PAS_chr3_0236_sp [endoplasmic reticulum]

3590. PAS_chr3_0236_export sp to cytosol
   PAS_chr3_0236_sp [endoplasmic reticulum] → PAS_chr3_0236_sp [cytoplasm]

3591. PAS_chr3_0236_ERADM_sec_Sbh1p_Sss1p_Ssh1p_Cdc48p_Ubx2p_Ufd1p_Npl4p_complex
   8 Ubiquitin_for_Transfer [cytoplasm] + PAS_chr3_0236_misf_G5 [endoplasmic reticulum] → 8 Ubiquitin [cytoplasm] + PAS_chr3_0236_misf_G6 [cytoplasm]

3592. PAS_chr3_0236_COPII_common_ERGLA_Sec12p_Sar1p_Sec23p_Sec24p_Erv29p COPII formation
   PAS_chr3_0236_COP_coated [endoplasmic reticulum] → PAS_chr3_0236_COP_coated [cytoplasm]

3593. PAS_chr3_0236_COPII_common_ERGLA_Ypt1p_Uso1p_bug1p_Bet3p_Bet5p_Trs20p_Trs23p_Trs31p_Trs33p COPII fusion
   H2O [cytoplasm] + GTP [cytoplasm] + PAS_chr3_0236_COP_coated [cytoplasm] → H+ [cytoplasm] + Phosphate [cytoplasm] + GDP [cytoplasm] + PAS_chr3_0236 [Golgi]

3594. PAS chr3 0236 mature GLER COPI formation Arf1p Gea2p Rer1p Erd2p Cop1p Sec26p Sec27p Sec21p Ret2p Sec28p Ret3p
   2 H2O [cytoplasm] + 2 GTP [cytoplasm] + PAS_chr3_0236_mature [Golgi] → 2 H+ [cytoplasm] + 2 Phosphate [cytoplasm] + 2 GDP [cytoplasm] + PAS_chr3_0236_mature_COPI_G1 [cytoplasm]

3595. PAS chr3 0236 mature GLER COPI uncoating and fission Rer1p Ret2p Cop1p Sec27p Sec21p Bet1p
   PAS_chr3_0236_mature_COPI_G1 [cytoplasm] → PAS_chr3_0236_mature [endoplasmic reticulum]

3596. PAS_chr3_0236_mature_GLER3_final demand
   PAS_chr3_0236_mature [endoplasmic reticulum] → PAS_chr3_0236_folding [endoplasmic reticulum membrane]

3597. FAE1_22_no_2_fwd_complex_formation
   PAS_chr3_0236_folding [endoplasmic reticulum membrane] → FAE1_22_no_2_fwd_complex [cytoplasm]

3598. FAE1_24_no_2_fwd_complex_formation
   PAS_chr3_0236_folding [endoplasmic reticulum membrane] → FAE1_24_no_2_fwd_complex [cytoplasm]

3599. FAE1_26_no_1_fwd_complex_formation
   PAS_chr3_0236_folding [endoplasmic reticulum membrane] → FAE1_26_no_1_fwd_complex [cytoplasm]

3600. Importing PAS_chr3_0244 into n
   PAS_chr3_0244_peptide [cytoplasm] → PAS_chr3_0244_peptide [nucleus]

3601. export PAS_chr3_0244 subunit from n
   PAS_chr3_0244_subunit [nucleus] → PAS_chr3_0244_subunit [cytoplasm]

3602. PAS_chr3_0252_Post_translation_PSTA_sec_BIP_NEFS_complex
   11 H2O [cytoplasm] + 11 ATP [cytoplasm] + PAS_chr3_0252_translocate_3 [cytoplasm] → 11 H+ [cytoplasm] + 11 Phosphate [cytoplasm] + 11 ADP [cytoplasm] + PAS_chr3_0252 [endoplasmic reticulum]

3603. PAS_chr3_0252_Signal peptidase
   H2O [cytoplasm] + PAS_chr3_0252_translocate_3 [cytoplasm] → PAS_chr3_0252 [endoplasmic reticulum] + PAS_chr3_0252_sp [endoplasmic reticulum]

3604. PAS_chr3_0252_export sp to cytosol
   PAS_chr3_0252_sp [endoplasmic reticulum] → PAS_chr3_0252_sp [cytoplasm]

3605. PAS chr3 0252 M9 ERADM sec Sbh1p Sss1p Ssh1p Cdc48p Ubx2p Ufd1p Npl4p complex
   8 Ubiquitin_for_Transfer [cytoplasm] + PAS_chr3_0252_M9_misf_G5 [endoplasmic reticulum] → 8 Ubiquitin [cytoplasm] + PAS_chr3_0252_M9_misf_G6 [cytoplasm]

3606. PAS chr3 0252 M9 ERAD sec Dsk2p Rad23p Png1p Uba1p complex
   PAS_chr3_0252_M9_misf_G6 [cytoplasm] → 2 N-Acetyl-D-glucosamine 1-phosphate [cytoplasm] + 7 D-Mannose [endoplasmic reticulum] + PAS_chr3_0252_misfolding [cytoplasm]

3607. PAS_chr3_0252_M8_COPII_common_ERGLA_Sec12p_Sar1p_Sec23p_Sec24p_Erv29p COPII formation
   PAS_chr3_0252_M8_COP_coated [endoplasmic reticulum] → PAS_chr3_0252_M8_COP_coated [cytoplasm]

3608. PAS_chr3_0252_M8_COPII_common_ERGLA_Ypt1p_Uso1p_bug1p_Bet3p_Bet5p_Trs20p_Trs23p_Trs31p_Trs33p COPII fusion
   H2O [cytoplasm] + GTP [cytoplasm] + PAS_chr3_0252_M8_COP_coated [cytoplasm] → H+ [cytoplasm] + Phosphate [cytoplasm] + GDP [cytoplasm] + PAS_chr3_0252_M8 [Golgi]

3609. PAS chr3 0252 M8 GNG G4 mature GLER COPI formation Arf1p Gea2p Rer1p Erd2p Cop1p Sec26p Sec27p Sec21p Ret2p Sec28p Ret3p
   2 H2O [cytoplasm] + 2 GTP [cytoplasm] + PAS_chr3_0252_M8_GNG_G4_mature [Golgi] → 2 H+ [cytoplasm] + 2 Phosphate [cytoplasm] + 2 GDP [cytoplasm] + PAS_chr3_0252_M8_GNG_G4_mature_COPI_G1 [cytoplasm]

3610. PAS chr3 0252 M8 GNG G4 mature GLER COPI uncoating and fission Rer1p Ret2p Cop1p Sec27p Sec21p Bet1p
   PAS_chr3_0252_M8_GNG_G4_mature_COPI_G1 [cytoplasm] → PAS_chr3_0252_mature [endoplasmic reticulum]

3611. PAS_chr3_0252_M8_GNG_G4_mature_GLER3_final demand
   PAS_chr3_0252_mature [endoplasmic reticulum] → PAS_chr3_0252_folding [endoplasmic reticulum membrane]

3612. ZYMSTESTH_PP_no_1_fwd_complex_formation
   PAS_chr3_0252_folding [endoplasmic reticulum membrane] → ZYMSTESTH_PP_no_1_fwd_complex [cytoplasm]

3613. EPISTESTH_PP_no_1_fwd_complex_formation
   PAS_chr3_0252_folding [endoplasmic reticulum membrane] → EPISTESTH_PP_no_1_fwd_complex [cytoplasm]

3614. ERGSTESTH_PP_no_1_fwd_complex_formation
   PAS_chr3_0252_folding [endoplasmic reticulum membrane] → ERGSTESTH_PP_no_1_fwd_complex [cytoplasm]

3615. FECOSTESTH_PP_no_1_fwd_complex_formation
   PAS_chr3_0252_folding [endoplasmic reticulum membrane] → FECOSTESTH_PP_no_1_fwd_complex [cytoplasm]

3616. LANOSTESTH_PP_no_1_fwd_complex_formation
   PAS_chr3_0252_folding [endoplasmic reticulum membrane] → LANOSTESTH_PP_no_1_fwd_complex [cytoplasm]

3617. Importing PAS_chr3_0255 into m
   PAS_chr3_0255_peptide [cytoplasm] → PAS_chr3_0255_peptide [mitochondrion]

3618. export PAS_chr3_0255 subunit from m
   PAS_chr3_0255_subunit [mitochondrion] → PAS_chr3_0255_subunit [cytoplasm]

3619. Importing PAS_chr3_0264 into m
   PAS_chr3_0264_peptide [cytoplasm] → PAS_chr3_0264_peptide [mitochondrion]

3620. export PAS_chr3_0264 subunit from m
   PAS_chr3_0264_subunit [mitochondrion] → PAS_chr3_0264_subunit [cytoplasm]

3621. PAS_chr3_0271_Post_translation_PSTA_sec_BIP_NEFS_complex
   14 H2O [cytoplasm] + 14 ATP [cytoplasm] + PAS_chr3_0271_translocate_3 [cytoplasm] → 14 H+ [cytoplasm] + 14 Phosphate [cytoplasm] + 14 ADP [cytoplasm] + PAS_chr3_0271 [endoplasmic reticulum]

3622. PAS_chr3_0271_Signal peptidase
   H2O [cytoplasm] + PAS_chr3_0271_translocate_3 [cytoplasm] → PAS_chr3_0271 [endoplasmic reticulum] + PAS_chr3_0271_sp [endoplasmic reticulum]

3623. PAS_chr3_0271_export sp to cytosol
   PAS_chr3_0271_sp [endoplasmic reticulum] → PAS_chr3_0271_sp [cytoplasm]

3624. PAS_chr3_0271_ERADM_sec_Sbh1p_Sss1p_Ssh1p_Cdc48p_Ubx2p_Ufd1p_Npl4p_complex
   8 Ubiquitin_for_Transfer [cytoplasm] + PAS_chr3_0271_misf_G5 [endoplasmic reticulum] → 8 Ubiquitin [cytoplasm] + PAS_chr3_0271_misf_G6 [cytoplasm]

3625. PAS_chr3_0271_COPII_common_ERGLA_Sec12p_Sar1p_Sec23p_Sec24p_Erv29p COPII formation
   PAS_chr3_0271_COP_coated [endoplasmic reticulum] → PAS_chr3_0271_COP_coated [cytoplasm]

3626. PAS_chr3_0271_COPII_common_ERGLA_Ypt1p_Uso1p_bug1p_Bet3p_Bet5p_Trs20p_Trs23p_Trs31p_Trs33p COPII fusion
   H2O [cytoplasm] + GTP [cytoplasm] + PAS_chr3_0271_COP_coated [cytoplasm] → H+ [cytoplasm] + Phosphate [cytoplasm] + GDP [cytoplasm] + PAS_chr3_0271 [Golgi]

3627. PAS chr3 0271 mature GLER COPI formation Arf1p Gea2p Rer1p Erd2p Cop1p Sec26p Sec27p Sec21p Ret2p Sec28p Ret3p
   2 H2O [cytoplasm] + 2 GTP [cytoplasm] + PAS_chr3_0271_mature [Golgi] → 2 H+ [cytoplasm] + 2 Phosphate [cytoplasm] + 2 GDP [cytoplasm] + PAS_chr3_0271_mature_COPI_G1 [cytoplasm]

3628. PAS chr3 0271 mature GLER COPI uncoating and fission Rer1p Ret2p Cop1p Sec27p Sec21p Bet1p
   PAS_chr3_0271_mature_COPI_G1 [cytoplasm] → PAS_chr3_0271_mature [endoplasmic reticulum]

3629. PAS_chr3_0271_mature_GLER3_final demand
   PAS_chr3_0271_mature [endoplasmic reticulum] → PAS_chr3_0271_folding [endoplasmic reticulum membrane]

3630. LPEAT_PP_no_1_fwd_complex_formation
   PAS_chr3_0271_folding [endoplasmic reticulum membrane] → LPEAT_PP_no_1_fwd_complex [cytoplasm]

3631. AGAT_PP_no_2_fwd_complex_formation
   PAS_chr3_0271_folding [endoplasmic reticulum membrane] → AGAT_PP_no_2_fwd_complex [cytoplasm]

3632. LPCAT_PP_no_1_fwd_complex_formation
   PAS_chr3_0271_folding [endoplasmic reticulum membrane] → LPCAT_PP_no_1_fwd_complex [cytoplasm]

3633. PAS_chr3_0282_Post_translation_PSTA_sec_BIP_NEFS_complex
   17 H2O [cytoplasm] + 17 ATP [cytoplasm] + PAS_chr3_0282_translocate_3 [cytoplasm] → 17 H+ [cytoplasm] + 17 Phosphate [cytoplasm] + 17 ADP [cytoplasm] + PAS_chr3_0282 [endoplasmic reticulum]

3634. PAS_chr3_0282_Signal peptidase
   H2O [cytoplasm] + PAS_chr3_0282_translocate_3 [cytoplasm] → PAS_chr3_0282 [endoplasmic reticulum] + PAS_chr3_0282_sp [endoplasmic reticulum]

3635. PAS_chr3_0282_export sp to cytosol
   PAS_chr3_0282_sp [endoplasmic reticulum] → PAS_chr3_0282_sp [cytoplasm]

3636. PAS_chr3_0282_Survaliancecplx formation of misfoled protein_Yos9p_Hrd1p_Hrd3p
   8 Ubiquitin_for_Transfer [cytoplasm] + PAS_chr3_0282_misf_G5 [endoplasmic reticulum] → 8 Ubiquitin [cytoplasm] + PAS_chr3_0282_misf_G6 [cytoplasm]

3637. PAS_chr3_0282_COPII_common_ERGLA_Sec12p_Sar1p_Sec23p_Sec24p_Erv29p COPII formation
   PAS_chr3_0282_COP_coated [endoplasmic reticulum] → PAS_chr3_0282_COP_coated [cytoplasm]

3638. PAS_chr3_0282_COPII_common_ERGLA_Ypt1p_Uso1p_bug1p_Bet3p_Bet5p_Trs20p_Trs23p_Trs31p_Trs33p COPII fusion
   H2O [cytoplasm] + GTP [cytoplasm] + PAS_chr3_0282_COP_coated [cytoplasm] → H+ [cytoplasm] + Phosphate [cytoplasm] + GDP [cytoplasm] + PAS_chr3_0282 [Golgi]

3639. PAS chr3 0282 mature LDSV Arf1p Sec3p Sec5p Sec6p Sec8p Sec10p Sec15p Exo70p Exo84p Sec4p Chc1p Clc1p
   H2O [cytoplasm] + GTP [cytoplasm] + PAS_chr3_0282_mature [Golgi] → H+ [cytoplasm] + Phosphate [cytoplasm] + GDP [cytoplasm] + PAS_chr3_0282_folding [cell envelope]

3640. UREAt_no_3_fwd_complex_formation
   PAS_chr3_0282_folding [cell envelope] → UREAt_no_3_fwd_complex [cytoplasm]

3641. PAS_chr3_0291_Post_translation_PSTB_sec_Get1_Get2_complex
   PAS_chr3_0291_translocate_2 [cytoplasm] → PAS_chr3_0291 [endoplasmic reticulum]

3642. PAS_chr3_0291_GPI_G6_Survaliancecplx formation of misfoled protein_Yos9p_Hrd1p_Hrd3p
   8 Ubiquitin_for_Transfer [cytoplasm] + PAS_chr3_0291_GPI_G6_misf_G5 [endoplasmic reticulum] → 8 Ubiquitin [cytoplasm] + PAS_chr3_0291_GPI_G6_misf_G6 [cytoplasm]

3643. PAS_chr3_0291_GPI_G6_COPII_GPI_ERGLB_Sec13p_Sec31p_Sec16p_Sed4p_Sec5p_Sec17p COPII formation
   PAS_chr3_0291_GPI_G6_GPI_G1_COP [endoplasmic reticulum] → PAS_chr3_0291_GPI_G6_GPI_G2_COP [cytoplasm]

3644. PAS_chr3_0291_GPI_G6_COPII_GPI_ERGLB_Ypt1p_Uso1p_Bet3p_Bet5p_Trs20p_Trs23p_Trs31p_Trs33p_complex COPII fusion
   H2O [cytoplasm] + GTP [cytoplasm] + PAS_chr3_0291_GPI_G6_GPI_G2_COP [cytoplasm] → H+ [cytoplasm] + Phosphate [cytoplasm] + GDP [cytoplasm] + PAS_chr3_0291_GPI_G6 [Golgi]

3645. PAS chr3 0291 GPI G6 mature transportFromGolgiToOthercompartment
   PAS_chr3_0291_GPI_G6_mature [Golgi] → PAS_chr3_0291_folding [mitochondrion]

3646. Coq1_no_1_fwd_complex_formation
   PAS_chr3_0291_folding [mitochondrion] → Coq1_no_1_fwd_complex [cytoplasm]

3647. HBZOPT6m_no_1_fwd_complex_formation
   PAS_chr3_0291_folding [mitochondrion] → HBZOPT6m_no_1_fwd_complex [cytoplasm]

3648. Importing PAS_chr3_0295 into vm
   PAS_chr3_0295_peptide [cytoplasm] → PAS_chr3_0295_peptide [vacuolar membrane]

3649. export PAS_chr3_0295 subunit from vm
   PAS_chr3_0295_subunit [vacuolar membrane] → PAS_chr3_0295_subunit [cytoplasm]

3650. PAS_chr3_0305_Post_translation_PSTA_sec_BIP_NEFS_complex
   8 H2O [cytoplasm] + 8 ATP [cytoplasm] + PAS_chr3_0305_translocate_3 [cytoplasm] → 8 H+ [cytoplasm] + 8 Phosphate [cytoplasm] + 8 ADP [cytoplasm] + PAS_chr3_0305 [endoplasmic reticulum]

3651. PAS_chr3_0305_Signal peptidase
   H2O [cytoplasm] + PAS_chr3_0305_translocate_3 [cytoplasm] → PAS_chr3_0305 [endoplasmic reticulum] + PAS_chr3_0305_sp [endoplasmic reticulum]

3652. PAS_chr3_0305_export sp to cytosol
   PAS_chr3_0305_sp [endoplasmic reticulum] → PAS_chr3_0305_sp [cytoplasm]

3653. PAS_chr3_0305_Survaliancecplx formation of misfoled protein_Yos9p_Hrd1p_Hrd3p
   8 Ubiquitin_for_Transfer [cytoplasm] + PAS_chr3_0305_misf_G5 [endoplasmic reticulum] → 8 Ubiquitin [cytoplasm] + PAS_chr3_0305_misf_G6 [cytoplasm]

3654. PAS_chr3_0305_COPII_common_ERGLA_Sec12p_Sar1p_Sec23p_Sec24p_Erv29p COPII formation
   PAS_chr3_0305_COP_coated [endoplasmic reticulum] → PAS_chr3_0305_COP_coated [cytoplasm]

3655. PAS_chr3_0305_COPII_common_ERGLA_Ypt1p_Uso1p_Bet3p_Bet5p_Trs20p_Trs23p_Trs31p_Trs33p COPII fusion
   H2O [cytoplasm] + GTP [cytoplasm] + PAS_chr3_0305_COP_coated [cytoplasm] → H+ [cytoplasm] + Phosphate [cytoplasm] + GDP [cytoplasm] + PAS_chr3_0305 [Golgi]

3656. PAS chr3 0305 mature GLER COPI formation Arf1p Gea2p Rer1p Erd2p Cop1p Sec26p Sec27p Sec21p Ret2p Sec28p Ret3p
   2 H2O [cytoplasm] + 2 GTP [cytoplasm] + PAS_chr3_0305_mature [Golgi] → 2 H+ [cytoplasm] + 2 Phosphate [cytoplasm] + 2 GDP [cytoplasm] + PAS_chr3_0305_mature_COPI_G1 [cytoplasm]

3657. PAS chr3 0305 mature GLER COPI uncoating and fission Rer1p Ret2p Cop1p Sec27p Sec21p Bet1p
   PAS_chr3_0305_mature_COPI_G1 [cytoplasm] → PAS_chr3_0305_mature [endoplasmic reticulum]

3658. PAS_chr3_0306_Post_translation_PSTA_sec_BIP_NEFS_complex
   15 H2O [cytoplasm] + 15 ATP [cytoplasm] + PAS_chr3_0306_translocate_3 [cytoplasm] → 15 H+ [cytoplasm] + 15 Phosphate [cytoplasm] + 15 ADP [cytoplasm] + PAS_chr3_0306 [endoplasmic reticulum]

3659. PAS_chr3_0306_Signal peptidase
   H2O [cytoplasm] + PAS_chr3_0306_translocate_3 [cytoplasm] → PAS_chr3_0306 [endoplasmic reticulum] + PAS_chr3_0306_sp [endoplasmic reticulum]

3660. PAS_chr3_0306_export sp to cytosol
   PAS_chr3_0306_sp [endoplasmic reticulum] → PAS_chr3_0306_sp [cytoplasm]

3661. PAS_chr3_0306_GPI_G6_Survaliancecplx formation of misfoled protein_Yos9p_Hrd1p_Hrd3p
   8 Ubiquitin_for_Transfer [cytoplasm] + PAS_chr3_0306_GPI_G6_misf_G5 [endoplasmic reticulum] → 8 Ubiquitin [cytoplasm] + PAS_chr3_0306_GPI_G6_misf_G6 [cytoplasm]

3662. PAS_chr3_0306_GPI_G6_COPII_GPI_ERGLB_Sec13p_Sec31p_Sec16p_Sed4p_Sec5p_Sec17p COPII formation
   PAS_chr3_0306_GPI_G6_GPI_G1_COP [endoplasmic reticulum] → PAS_chr3_0306_GPI_G6_GPI_G2_COP [cytoplasm]

3663. PAS_chr3_0306_GPI_G6_COPII_GPI_ERGLB_Ypt1p_Uso1p_Bet3p_Bet5p_Trs20p_Trs23p_Trs31p_Trs33p_complex COPII fusion
   H2O [cytoplasm] + GTP [cytoplasm] + PAS_chr3_0306_GPI_G6_GPI_G2_COP [cytoplasm] → H+ [cytoplasm] + Phosphate [cytoplasm] + GDP [cytoplasm] + PAS_chr3_0306_GPI_G6 [Golgi]

3664. PAS chr3 0306 GPI G6 mature HDSVI Arf1p Pep12p Swa2p Chc1p Clc1p Apl4p Apl2p Apm1p Aps1p
   H2O [cytoplasm] + GTP [cytoplasm] + PAS_chr3_0306_GPI_G6_mature [Golgi] → H+ [cytoplasm] + Phosphate [cytoplasm] + GDP [cytoplasm] + PAS_chr3_0306_GPI_G6_mature [cell envelope]

3665. PAS chr3 0306 GPI G6 mature HDSVII Vps1p Chc1p Clc1p
   H2O [cytoplasm] + GTP [cytoplasm] + PAS_chr3_0306_GPI_G6_mature [cell envelope] → H+ [cytoplasm] + Phosphate [cytoplasm] + GDP [cytoplasm] + PAS_chr3_0306_folding [extracellular]

3666. 13GS_no_1_fwd_complex_formation
   PAS_chr3_0306_folding [extracellular] → 13GS_no_1_fwd_complex [cytoplasm]

3667. PAS_chr3_0317_Post_translation_PSTA_sec_BIP_NEFS_complex
   11 H2O [cytoplasm] + 11 ATP [cytoplasm] + PAS_chr3_0317_translocate_3 [cytoplasm] → 11 H+ [cytoplasm] + 11 Phosphate [cytoplasm] + 11 ADP [cytoplasm] + PAS_chr3_0317 [endoplasmic reticulum]

3668. PAS_chr3_0317_Signal peptidase
   H2O [cytoplasm] + PAS_chr3_0317_translocate_3 [cytoplasm] → PAS_chr3_0317 [endoplasmic reticulum] + PAS_chr3_0317_sp [endoplasmic reticulum]

3669. PAS_chr3_0317_export sp to cytosol
   PAS_chr3_0317_sp [endoplasmic reticulum] → PAS_chr3_0317_sp [cytoplasm]

3670. PAS_chr3_0317_OG_M1_Survaliancecplx formation of misfoled protein_Yos9p_Hrd1p_Hrd3p
   8 Ubiquitin_for_Transfer [cytoplasm] + PAS_chr3_0317_OG_M1_misf_G5 [endoplasmic reticulum] → 8 Ubiquitin [cytoplasm] + PAS_chr3_0317_OG_M1_misf_G6 [cytoplasm]

3671. PAS chr3 0317 OG M1 ERAD sec Dsk2p Rad23p Png1p Uba1p complex
   PAS_chr3_0317_OG_M1_misf_G6 [cytoplasm] → 2 D-Mannose [endoplasmic reticulum] + PAS_chr3_0317_misfolding [cytoplasm]

3672. PAS_chr3_0317_OG_M1_COPII_common_ERGLA_Sec12p_Sar1p_Sec23p_Sec24p_Erv29p COPII formation
   PAS_chr3_0317_OG_M1_COP_coated [endoplasmic reticulum] → PAS_chr3_0317_OG_M1_COP_coated [cytoplasm]

3673. PAS_chr3_0317_OG_M1_COPII_common_ERGLA_Ypt1p_Uso1p_Bet3p_Bet5p_Trs20p_Trs23p_Trs31p_Trs33p COPII fusion
   H2O [cytoplasm] + GTP [cytoplasm] + PAS_chr3_0317_OG_M1_COP_coated [cytoplasm] → H+ [cytoplasm] + Phosphate [cytoplasm] + GDP [cytoplasm] + PAS_chr3_0317_OG_M1 [Golgi]

3674. PAS chr3 0317 OG M1 GOG G1 mature GLER COPI formation Arf1p Gea2p Rer1p Erd2p Cop1p Sec26p Sec27p Sec21p Ret2p Sec28p Ret3p
   2 H2O [cytoplasm] + 2 GTP [cytoplasm] + PAS_chr3_0317_OG_M1_GOG_G1_mature [Golgi] → 2 H+ [cytoplasm] + 2 Phosphate [cytoplasm] + 2 GDP [cytoplasm] + PAS_chr3_0317_OG_M1_GOG_G1_mature_COPI_G1 [cytoplasm]

3675. PAS chr3 0317 OG M1 GOG G1 mature GLER COPI uncoating and fission Rer1p Ret2p Cop1p Sec27p Sec21p Bet1p
   PAS_chr3_0317_OG_M1_GOG_G1_mature_COPI_G1 [cytoplasm] → PAS_chr3_0317_mature [endoplasmic reticulum]

3676. PAS_chr3_0357 Signal peptidase
   H2O [cytoplasm] + PAS_chr3_0357_translocate_3 [cytoplasm] → PAS_chr3_0357 [endoplasmic reticulum] + PAS_chr3_0357_sp [endoplasmic reticulum]

3677. PAS_chr3_0357_export sp to cytosol
   PAS_chr3_0357_sp [endoplasmic reticulum] → PAS_chr3_0357_sp [cytoplasm]

3678. PAS_chr3_0357_M9_Survaliancecplx formation of misfoled protein_Yos9p_Hrd1p_Hrd3p
   8 Ubiquitin_for_Transfer [cytoplasm] + PAS_chr3_0357_M9_misf_G5 [endoplasmic reticulum] → 8 Ubiquitin [cytoplasm] + PAS_chr3_0357_M9_misf_G6 [cytoplasm]

3679. PAS chr3 0357 M9 ERAD sec Dsk2p Rad23p Png1p Uba1p complex
   PAS_chr3_0357_M9_misf_G6 [cytoplasm] → 4 N-Acetyl-D-glucosamine 1-phosphate [cytoplasm] + 14 D-Mannose [endoplasmic reticulum] + PAS_chr3_0357_misfolding [cytoplasm]

3680. PAS_chr3_0357_M8_COPII_common_ERGLA_Sec12p_Sar1p_Sec23p_Sec24p_Erv29p COPII formation
   PAS_chr3_0357_M8_COP_coated [endoplasmic reticulum] → PAS_chr3_0357_M8_COP_coated [cytoplasm]

3681. PAS_chr3_0357_M8_COPII_common_ERGLA_Ypt1p_Uso1p_bug1p_Bet3p_Bet5p_Trs20p_Trs23p_Trs31p_Trs33p COPII fusion
   H2O [cytoplasm] + GTP [cytoplasm] + PAS_chr3_0357_M8_COP_coated [cytoplasm] → H+ [cytoplasm] + Phosphate [cytoplasm] + GDP [cytoplasm] + PAS_chr3_0357_M8 [Golgi]

3682. PAS chr3 0357 M8 GNG G4 mature transportFromGolgiToOthercompartment
   PAS_chr3_0357_M8_GNG_G4_mature [Golgi] → PAS_chr3_0357_folding [Golgi membrane]

3683. GLCCERS16d4_no_1_fwd_complex_formation
   PAS_chr3_0357_folding [Golgi membrane] → GLCCERS16d4_no_1_fwd_complex [cytoplasm]

3684. GLCCERS16d8_no_1_fwd_complex_formation
   PAS_chr3_0357_folding [Golgi membrane] → GLCCERS16d8_no_1_fwd_complex [cytoplasm]

3685. GLCCERS16m9_no_1_fwd_complex_formation
   PAS_chr3_0357_folding [Golgi membrane] → GLCCERS16m9_no_1_fwd_complex [cytoplasm]

3686. GLCCERS18_no_1_fwd_complex_formation
   PAS_chr3_0357_folding [Golgi membrane] → GLCCERS18_no_1_fwd_complex [cytoplasm]

3687. GLCCERS18d4_no_1_fwd_complex_formation
   PAS_chr3_0357_folding [Golgi membrane] → GLCCERS18d4_no_1_fwd_complex [cytoplasm]

3688. GLCCERS18d8_no_1_fwd_complex_formation
   PAS_chr3_0357_folding [Golgi membrane] → GLCCERS18d8_no_1_fwd_complex [cytoplasm]

3689. GLCCERS18m9_no_1_fwd_complex_formation
   PAS_chr3_0357_folding [Golgi membrane] → GLCCERS18m9_no_1_fwd_complex [cytoplasm]

3690. Importing PAS_chr3_0365 into m
   PAS_chr3_0365_peptide [cytoplasm] → PAS_chr3_0365_peptide [mitochondrion]

3691. export PAS_chr3_0365 subunit from m
   PAS_chr3_0365_subunit [mitochondrion] → PAS_chr3_0365_subunit [cytoplasm]

3692. PAS_chr3_0368_Post_translation_PSTA_sec_BIP_NEFS_complex
   30 H2O [cytoplasm] + 30 ATP [cytoplasm] + PAS_chr3_0368_translocate_3 [cytoplasm] → 30 H+ [cytoplasm] + 30 Phosphate [cytoplasm] + 30 ADP [cytoplasm] + PAS_chr3_0368 [endoplasmic reticulum]

3693. PAS_chr3_0368_Signal peptidase
   H2O [cytoplasm] + PAS_chr3_0368_translocate_3 [cytoplasm] → PAS_chr3_0368 [endoplasmic reticulum] + PAS_chr3_0368_sp [endoplasmic reticulum]

3694. PAS_chr3_0368_export sp to cytosol
   PAS_chr3_0368_sp [endoplasmic reticulum] → PAS_chr3_0368_sp [cytoplasm]

3695. PAS chr3 0368 OG M1 M9 ERADM sec Sbh1p Sss1p Ssh1p Cdc48p Ubx2p Ufd1p Npl4p complex
   8 Ubiquitin_for_Transfer [cytoplasm] + PAS_chr3_0368_OG_M1_M9_misf_G5 [endoplasmic reticulum] → 8 Ubiquitin [cytoplasm] + PAS_chr3_0368_OG_M1_M9_misf_G6 [cytoplasm]

3696. PAS chr3 0368 OG M1 M9 ERAD sec Dsk2p Rad23p Png1p Uba1p complex
   PAS_chr3_0368_OG_M1_M9_misf_G6 [cytoplasm] → 4 N-Acetyl-D-glucosamine 1-phosphate [cytoplasm] + 15 D-Mannose [endoplasmic reticulum] + PAS_chr3_0368_misfolding [cytoplasm]

3697. PAS_chr3_0368_OG_M1_M8_COPII_common_ERGLA_Sec12p_Sar1p_Sec23p_Sec24p_Erv29p COPII formation
   PAS_chr3_0368_OG_M1_M8_COP_coated [endoplasmic reticulum] → PAS_chr3_0368_OG_M1_M8_COP_coated [cytoplasm]

3698. PAS_chr3_0368_OG_M1_M8_COPII_common_ERGLA_Ypt1p_Uso1p_bug1p_Bet3p_Bet5p_Trs20p_Trs23p_Trs31p_Trs33p COPII fusion
   H2O [cytoplasm] + GTP [cytoplasm] + PAS_chr3_0368_OG_M1_M8_COP_coated [cytoplasm] → H+ [cytoplasm] + Phosphate [cytoplasm] + GDP [cytoplasm] + PAS_chr3_0368_OG_M1_M8 [Golgi]

3699. PAS chr3 0368 OG M1 M8 GNG G4 GOG G1 mature GLER COPI formation Arf1p Gea2p Rer1p Erd2p Cop1p Sec26p Sec27p Sec21p Ret2p Sec28p Ret3p
   2 H2O [cytoplasm] + 2 GTP [cytoplasm] + PAS_chr3_0368_OG_M1_M8_GNG_G4_GOG_G1_mature [Golgi] → 2 H+ [cytoplasm] + 2 Phosphate [cytoplasm] + 2 GDP [cytoplasm] + PAS_chr3_0368_OG_M1_M8_GNG_G4_GOG_G1_mature_COPI_G1 [cytoplasm]

3700. PAS chr3 0368 OG M1 M8 GNG G4 GOG G1 mature GLER COPI uncoating and fission Rer1p Ret2p Cop1p Sec27p Sec21p Bet1p
   PAS_chr3_0368_OG_M1_M8_GNG_G4_GOG_G1_mature_COPI_G1 [cytoplasm] → PAS_chr3_0368_mature [endoplasmic reticulum]

3701. PAS_chr3_0368_OG_M1_M8_GNG_G4_GOG_G1_mature_GLER3_final demand
   PAS_chr3_0368_mature [endoplasmic reticulum] → PAS_chr3_0368_folding [endoplasmic reticulum membrane]

3702. NTP1er_no_3_fwd_complex_formation
   PAS_chr3_0368_folding [endoplasmic reticulum membrane] → NTP1er_no_3_fwd_complex [cytoplasm]

3703. PAS_chr3_0369_Post_translation_PSTA_sec_BIP_NEFS_complex
   13 H2O [cytoplasm] + 13 ATP [cytoplasm] + PAS_chr3_0369_translocate_3 [cytoplasm] → 13 H+ [cytoplasm] + 13 Phosphate [cytoplasm] + 13 ADP [cytoplasm] + PAS_chr3_0369 [endoplasmic reticulum]

3704. PAS_chr3_0369_Signal peptidase
   H2O [cytoplasm] + PAS_chr3_0369_translocate_3 [cytoplasm] → PAS_chr3_0369 [endoplasmic reticulum] + PAS_chr3_0369_sp [endoplasmic reticulum]

3705. PAS_chr3_0369_export sp to cytosol
   PAS_chr3_0369_sp [endoplasmic reticulum] → PAS_chr3_0369_sp [cytoplasm]

3706. PAS chr3 0369 GPI G6 ERADM sec Sbh1p Sss1p Ssh1p Cdc48p Ubx2p Ufd1p Npl4p complex
   8 Ubiquitin_for_Transfer [cytoplasm] + PAS_chr3_0369_GPI_G6_misf_G5 [endoplasmic reticulum] → 8 Ubiquitin [cytoplasm] + PAS_chr3_0369_GPI_G6_misf_G6 [cytoplasm]

3707. PAS_chr3_0369_GPI_G6_COPII_GPI_ERGLB_Sec13p_Sec31p_Sec16p_Sed4p_Sec5p_Sec17p COPII formation
   PAS_chr3_0369_GPI_G6_GPI_G1_COP [endoplasmic reticulum] → PAS_chr3_0369_GPI_G6_GPI_G2_COP [cytoplasm]

3708. PAS_chr3_0369_GPI_G6_COPII_GPI_ERGLB_Ypt1p_Uso1p_Bet3p_Bet5p_Trs20p_Trs23p_Trs31p_Trs33p_complex COPII fusion
   H2O [cytoplasm] + GTP [cytoplasm] + PAS_chr3_0369_GPI_G6_GPI_G2_COP [cytoplasm] → H+ [cytoplasm] + Phosphate [cytoplasm] + GDP [cytoplasm] + PAS_chr3_0369_GPI_G6 [Golgi]

3709. PAS chr3 0369 GPI G6 mature GLER COPI formation Arf1p Gea2p Rer1p Erd2p Cop1p Sec26p Sec27p Sec21p Ret2p Sec28p Ret3p
   2 H2O [cytoplasm] + 2 GTP [cytoplasm] + PAS_chr3_0369_GPI_G6_mature [Golgi] → 2 H+ [cytoplasm] + 2 Phosphate [cytoplasm] + 2 GDP [cytoplasm] + PAS_chr3_0369_GPI_G6_mature_COPI_G1 [cytoplasm]

3710. PAS chr3 0369 GPI G6 mature GLER COPI uncoating and fission Rer1p Ret2p Cop1p Sec27p Sec21p Bet1p
   PAS_chr3_0369_GPI_G6_mature_COPI_G1 [cytoplasm] → PAS_chr3_0369_mature [endoplasmic reticulum]

3711. PAS_chr3_0369_GPI_G6_mature_GLER3_final demand
   PAS_chr3_0369_mature [endoplasmic reticulum] → PAS_chr3_0369_folding [endoplasmic reticulum membrane]

3712. GPIAT_no_1_fwd_complex_formation
   PAS_chr3_0369_folding [endoplasmic reticulum membrane] → GPIAT_no_1_fwd_complex [cytoplasm]

3713. GPIAT_no_1_rvs_complex_formation
   PAS_chr3_0369_folding [endoplasmic reticulum membrane] → GPIAT_no_1_rvs_complex [cytoplasm]

3714. PAS_chr3_0371_Post_translation_PSTA_sec_BIP_NEFS_complex
   10 H2O [cytoplasm] + 10 ATP [cytoplasm] + PAS_chr3_0371_translocate_3 [cytoplasm] → 10 H+ [cytoplasm] + 10 Phosphate [cytoplasm] + 10 ADP [cytoplasm] + PAS_chr3_0371 [endoplasmic reticulum]

3715. PAS_chr3_0371_Signal peptidase
   H2O [cytoplasm] + PAS_chr3_0371_translocate_3 [cytoplasm] → PAS_chr3_0371 [endoplasmic reticulum] + PAS_chr3_0371_sp [endoplasmic reticulum]

3716. PAS_chr3_0371_export sp to cytosol
   PAS_chr3_0371_sp [endoplasmic reticulum] → PAS_chr3_0371_sp [cytoplasm]

3717. PAS_chr3_0371_M9_Survaliancecplx formation of misfoled protein_Yos9p_Hrd1p_Hrd3p
   8 Ubiquitin_for_Transfer [cytoplasm] + PAS_chr3_0371_M9_misf_G5 [endoplasmic reticulum] → 8 Ubiquitin [cytoplasm] + PAS_chr3_0371_M9_misf_G6 [cytoplasm]

3718. PAS chr3 0371 M9 ERAD sec Dsk2p Rad23p Png1p Uba1p complex
   PAS_chr3_0371_M9_misf_G6 [cytoplasm] → 2 N-Acetyl-D-glucosamine 1-phosphate [cytoplasm] + 7 D-Mannose [endoplasmic reticulum] + PAS_chr3_0371_misfolding [cytoplasm]

3719. PAS_chr3_0371_M8_COPII_common_ERGLA_Sec12p_Sar1p_Sec23p_Sec24p_Erv29p COPII formation
   PAS_chr3_0371_M8_COP_coated [endoplasmic reticulum] → PAS_chr3_0371_M8_COP_coated [cytoplasm]

3720. PAS_chr3_0371_M8_COPII_common_ERGLA_Ypt1p_Uso1p_Bet3p_Bet5p_Trs20p_Trs23p_Trs31p_Trs33p COPII fusion
   H2O [cytoplasm] + GTP [cytoplasm] + PAS_chr3_0371_M8_COP_coated [cytoplasm] → H+ [cytoplasm] + Phosphate [cytoplasm] + GDP [cytoplasm] + PAS_chr3_0371_M8 [Golgi]

3721. PAS chr3 0371 M8 GNG G4 mature GLER COPI formation Arf1p Gea2p Rer1p Erd2p Cop1p Sec26p Sec27p Sec21p Ret2p Sec28p Ret3p
   2 H2O [cytoplasm] + 2 GTP [cytoplasm] + PAS_chr3_0371_M8_GNG_G4_mature [Golgi] → 2 H+ [cytoplasm] + 2 Phosphate [cytoplasm] + 2 GDP [cytoplasm] + PAS_chr3_0371_M8_GNG_G4_mature_COPI_G1 [cytoplasm]

3722. PAS chr3 0371 M8 GNG G4 mature GLER COPI uncoating and fission Rer1p Ret2p Cop1p Sec27p Sec21p Bet1p
   PAS_chr3_0371_M8_GNG_G4_mature_COPI_G1 [cytoplasm] → PAS_chr3_0371_mature [endoplasmic reticulum]

3723. PAS_chr3_0386_Post_translation_PSTA_sec_BIP_NEFS_complex
   10 H2O [cytoplasm] + 10 ATP [cytoplasm] + PAS_chr3_0386_translocate_3 [cytoplasm] → 10 H+ [cytoplasm] + 10 Phosphate [cytoplasm] + 10 ADP [cytoplasm] + PAS_chr3_0386 [endoplasmic reticulum]

3724. PAS_chr3_0386_Signal peptidase
   H2O [cytoplasm] + PAS_chr3_0386_translocate_3 [cytoplasm] → PAS_chr3_0386 [endoplasmic reticulum] + PAS_chr3_0386_sp [endoplasmic reticulum]

3725. PAS_chr3_0386_export sp to cytosol
   PAS_chr3_0386_sp [endoplasmic reticulum] → PAS_chr3_0386_sp [cytoplasm]

3726. PAS_chr3_0386_ERADM_sec_Sbh1p_Sss1p_Ssh1p_Cdc48p_Ubx2p_Ufd1p_Npl4p_complex
   8 Ubiquitin_for_Transfer [cytoplasm] + PAS_chr3_0386_misf_G5 [endoplasmic reticulum] → 8 Ubiquitin [cytoplasm] + PAS_chr3_0386_misf_G6 [cytoplasm]

3727. PAS_chr3_0386_COPII_common_ERGLA_Sec12p_Sar1p_Sec23p_Sec24p_Erv29p COPII formation
   PAS_chr3_0386_COP_coated [endoplasmic reticulum] → PAS_chr3_0386_COP_coated [cytoplasm]

3728. PAS_chr3_0386_COPII_common_ERGLA_Ypt1p_Uso1p_bug1p_Bet3p_Bet5p_Trs20p_Trs23p_Trs31p_Trs33p COPII fusion
   H2O [cytoplasm] + GTP [cytoplasm] + PAS_chr3_0386_COP_coated [cytoplasm] → H+ [cytoplasm] + Phosphate [cytoplasm] + GDP [cytoplasm] + PAS_chr3_0386 [Golgi]

3729. PAS chr3 0386 mature GLER COPI formation Arf1p Gea2p Rer1p Erd2p Cop1p Sec26p Sec27p Sec21p Ret2p Sec28p Ret3p
   2 H2O [cytoplasm] + 2 GTP [cytoplasm] + PAS_chr3_0386_mature [Golgi] → 2 H+ [cytoplasm] + 2 Phosphate [cytoplasm] + 2 GDP [cytoplasm] + PAS_chr3_0386_mature_COPI_G1 [cytoplasm]

3730. PAS chr3 0386 mature GLER COPI uncoating and fission Rer1p Ret2p Cop1p Sec27p Sec21p Bet1p
   PAS_chr3_0386_mature_COPI_G1 [cytoplasm] → PAS_chr3_0386_mature [endoplasmic reticulum]

3731. PAS_chr3_0386_mature_GLER3_final demand
   PAS_chr3_0386_mature [endoplasmic reticulum] → PAS_chr3_0386_folding [endoplasmic reticulum membrane]

3732. BMTer_no_5_fwd_complex_formation
   PAS_chr3_0386_folding [endoplasmic reticulum membrane] → BMTer_no_5_fwd_complex [cytoplasm]

3733. GPIMTer_no_5_fwd_complex_formation
   PAS_chr3_0386_folding [endoplasmic reticulum membrane] → GPIMTer_no_5_fwd_complex [cytoplasm]

3734. H5MTer_no_5_fwd_complex_formation
   PAS_chr3_0386_folding [endoplasmic reticulum membrane] → H5MTer_no_5_fwd_complex [cytoplasm]

3735. H6MTer_no_5_fwd_complex_formation
   PAS_chr3_0386_folding [endoplasmic reticulum membrane] → H6MTer_no_5_fwd_complex [cytoplasm]

3736. H6MTer_no_5_rvs_complex_formation
   PAS_chr3_0386_folding [endoplasmic reticulum membrane] → H6MTer_no_5_rvs_complex [cytoplasm]

3737. Importing PAS_chr3_0402 into m
   PAS_chr3_0402_peptide [cytoplasm] → PAS_chr3_0402_peptide [mitochondrion]

3738. export PAS_chr3_0402 subunit from m
   PAS_chr3_0402_subunit [mitochondrion] → PAS_chr3_0402_subunit [cytoplasm]

3739. Importing PAS_chr3_0408 into m
   PAS_chr3_0408_peptide [cytoplasm] → PAS_chr3_0408_peptide [mitochondrion]

3740. export PAS_chr3_0408 subunit from m
   PAS_chr3_0408_subunit [mitochondrion] → PAS_chr3_0408_subunit [cytoplasm]

3741. PAS_chr3_0409_Post_translation_PSTA_sec_BIP_NEFS_complex
   22 H2O [cytoplasm] + 22 ATP [cytoplasm] + PAS_chr3_0409_translocate_3 [cytoplasm] → 22 H+ [cytoplasm] + 22 Phosphate [cytoplasm] + 22 ADP [cytoplasm] + PAS_chr3_0409 [endoplasmic reticulum]

3742. PAS_chr3_0409_Signal peptidase
   H2O [cytoplasm] + PAS_chr3_0409_translocate_3 [cytoplasm] → PAS_chr3_0409 [endoplasmic reticulum] + PAS_chr3_0409_sp [endoplasmic reticulum]

3743. PAS_chr3_0409_export sp to cytosol
   PAS_chr3_0409_sp [endoplasmic reticulum] → PAS_chr3_0409_sp [cytoplasm]

3744. PAS_chr3_0409_OG_M1_Survaliancecplx formation of misfoled protein_Yos9p_Hrd1p_Hrd3p
   8 Ubiquitin_for_Transfer [cytoplasm] + PAS_chr3_0409_OG_M1_misf_G5 [endoplasmic reticulum] → 8 Ubiquitin [cytoplasm] + PAS_chr3_0409_OG_M1_misf_G6 [cytoplasm]

3745. PAS chr3 0409 OG M1 ERAD sec Dsk2p Rad23p Png1p Uba1p complex
   PAS_chr3_0409_OG_M1_misf_G6 [cytoplasm] → 2 D-Mannose [endoplasmic reticulum] + PAS_chr3_0409_misfolding [cytoplasm]

3746. PAS_chr3_0409_OG_M1_COPII_common_ERGLA_Sec12p_Sar1p_Sec23p_Sec24p_Erv29p COPII formation
   PAS_chr3_0409_OG_M1_COP_coated [endoplasmic reticulum] → PAS_chr3_0409_OG_M1_COP_coated [cytoplasm]

3747. PAS_chr3_0409_OG_M1_COPII_common_ERGLA_Ypt1p_Uso1p_bug1p_Bet3p_Bet5p_Trs20p_Trs23p_Trs31p_Trs33p COPII fusion
   H2O [cytoplasm] + GTP [cytoplasm] + PAS_chr3_0409_OG_M1_COP_coated [cytoplasm] → H+ [cytoplasm] + Phosphate [cytoplasm] + GDP [cytoplasm] + PAS_chr3_0409_OG_M1 [Golgi]

3748. PAS chr3 0409 OG M1 GOG G1 mature LDSV Arf1p Sec3p Sec5p Sec6p Sec8p Sec10p Sec15p Exo70p Exo84p Sec4p Chc1p Clc1p
   H2O [cytoplasm] + GTP [cytoplasm] + PAS_chr3_0409_OG_M1_GOG_G1_mature [Golgi] → H+ [cytoplasm] + Phosphate [cytoplasm] + GDP [cytoplasm] + PAS_chr3_0409_folding [cell envelope]

3749. NAt3_1_no_1_fwd_complex_formation
   PAS_chr3_0409_folding [cell envelope] → NAt3_1_no_1_fwd_complex [cytoplasm]

3750. NAt3_1_no_1_rvs_complex_formation
   PAS_chr3_0409_folding [cell envelope] → NAt3_1_no_1_rvs_complex [cytoplasm]

3751. Importing PAS_chr3_0424 into m
   PAS_chr3_0424_peptide [cytoplasm] → PAS_chr3_0424_peptide [mitochondrion]

3752. export PAS_chr3_0424 subunit from m
   PAS_chr3_0424_subunit [mitochondrion] → PAS_chr3_0424_subunit [cytoplasm]

3753. PAS_chr3_0425_Post_translation_PSTA_sec_BIP_NEFS_complex
   9 H2O [cytoplasm] + 9 ATP [cytoplasm] + PAS_chr3_0425_translocate_3 [cytoplasm] → 9 H+ [cytoplasm] + 9 Phosphate [cytoplasm] + 9 ADP [cytoplasm] + PAS_chr3_0425 [endoplasmic reticulum]

3754. PAS_chr3_0425_Signal peptidase
   H2O [cytoplasm] + PAS_chr3_0425_translocate_3 [cytoplasm] → PAS_chr3_0425 [endoplasmic reticulum] + PAS_chr3_0425_sp [endoplasmic reticulum]

3755. PAS_chr3_0425_export sp to cytosol
   PAS_chr3_0425_sp [endoplasmic reticulum] → PAS_chr3_0425_sp [cytoplasm]

3756. PAS chr3 0425 M9 ERADM sec Sbh1p Sss1p Ssh1p Cdc48p Ubx2p Ufd1p Npl4p complex
   8 Ubiquitin_for_Transfer [cytoplasm] + PAS_chr3_0425_M9_misf_G5 [endoplasmic reticulum] → 8 Ubiquitin [cytoplasm] + PAS_chr3_0425_M9_misf_G6 [cytoplasm]

3757. PAS chr3 0425 M9 ERAD sec Dsk2p Rad23p Png1p Uba1p complex
   PAS_chr3_0425_M9_misf_G6 [cytoplasm] → 6 N-Acetyl-D-glucosamine 1-phosphate [cytoplasm] + 21 D-Mannose [endoplasmic reticulum] + PAS_chr3_0425_misfolding [cytoplasm]

3758. PAS_chr3_0425_M8_COPII_common_ERGLA_Sec12p_Sar1p_Sec23p_Sec24p_Erv29p COPII formation
   PAS_chr3_0425_M8_COP_coated [endoplasmic reticulum] → PAS_chr3_0425_M8_COP_coated [cytoplasm]

3759. PAS_chr3_0425_M8_COPII_common_ERGLA_Ypt1p_Uso1p_bug1p_Bet3p_Bet5p_Trs20p_Trs23p_Trs31p_Trs33p COPII fusion
   H2O [cytoplasm] + GTP [cytoplasm] + PAS_chr3_0425_M8_COP_coated [cytoplasm] → H+ [cytoplasm] + Phosphate [cytoplasm] + GDP [cytoplasm] + PAS_chr3_0425_M8 [Golgi]

3760. PAS chr3 0425 M8 GNG G4 mature GLER COPI formation Arf1p Gea2p Rer1p Erd2p Cop1p Sec26p Sec27p Sec21p Ret2p Sec28p Ret3p
   2 H2O [cytoplasm] + 2 GTP [cytoplasm] + PAS_chr3_0425_M8_GNG_G4_mature [Golgi] → 2 H+ [cytoplasm] + 2 Phosphate [cytoplasm] + 2 GDP [cytoplasm] + PAS_chr3_0425_M8_GNG_G4_mature_COPI_G1 [cytoplasm]

3761. PAS chr3 0425 M8 GNG G4 mature GLER COPI uncoating and fission Rer1p Ret2p Cop1p Sec27p Sec21p Bet1p
   PAS_chr3_0425_M8_GNG_G4_mature_COPI_G1 [cytoplasm] → PAS_chr3_0425_mature [endoplasmic reticulum]

3762. PAS_chr3_0425_M8_GNG_G4_mature_GLER3_final demand
   PAS_chr3_0425_mature [endoplasmic reticulum] → PAS_chr3_0425_folding [endoplasmic reticulum membrane]

3763. CERH124_no_1_fwd_complex_formation
   PAS_chr3_0425_folding [endoplasmic reticulum membrane] → CERH124_no_1_fwd_complex [cytoplasm]

3764. CERH126_no_1_fwd_complex_formation
   PAS_chr3_0425_folding [endoplasmic reticulum membrane] → CERH126_no_1_fwd_complex [cytoplasm]

3765. PSPHS_no_1_fwd_complex_formation
   PAS_chr3_0425_folding [endoplasmic reticulum membrane] → PSPHS_no_1_fwd_complex [cytoplasm]

3766. PAS_chr3_0428_Post_translation_PSTA_sec_BIP_NEFS_complex
   2 H2O [cytoplasm] + 2 ATP [cytoplasm] + PAS_chr3_0428_translocate_3 [cytoplasm] → 2 H+ [cytoplasm] + 2 Phosphate [cytoplasm] + 2 ADP [cytoplasm] + PAS_chr3_0428 [endoplasmic reticulum]

3767. PAS_chr3_0428_Signal peptidase
   H2O [cytoplasm] + PAS_chr3_0428_translocate_3 [cytoplasm] → PAS_chr3_0428 [endoplasmic reticulum] + PAS_chr3_0428_sp [endoplasmic reticulum]

3768. PAS_chr3_0428_export sp to cytosol
   PAS_chr3_0428_sp [endoplasmic reticulum] → PAS_chr3_0428_sp [cytoplasm]

3769. PAS_chr3_0428_DSB_Survaliancecplx formation of misfoled protein_Yos9p_Hrd1p_Hrd3p
   8 Ubiquitin_for_Transfer [cytoplasm] + PAS_chr3_0428_DSB_misf_G5 [endoplasmic reticulum] → 8 Ubiquitin [cytoplasm] + PAS_chr3_0428_DSB_misf_G6 [cytoplasm]